One subsystem of Path2Models BMID000000140206, a genome-scale metabolic model of Cytophaga hutchinsonii (strain ATCC 33406 / NCIMB 9469): 3 reactions and 4 genes.
The model assigns no subsystems; reactions are grouped by the KEGG pathway of their KEGG reaction, so a group may be only a fragment of its pathway. Arrows are two-way because the pipeline did not curate directions.

1. ATP:D-glucose 6-phosphotransferase, EC 2.7.1.1, 2.7.1.2
   H(+) + beta-D-glucose 6-phosphate(2-) + ADP <-> ATP + D-glucopyranose  (intracellular)
   Genes: CHU_1875

2. FMNH2:NAD+ oxidoreductase, EC 1.5.1.-, 1.5.1.29, 1.5.1.39, 1.5.1.41, 1.5.1.42
   2 H(+) + NADH(2-) + flavin mononucleotide <-> FMNH2 + NAD(+)  (intracellular)
   Genes: MetaCyc_GJ83_3480_MONOMER

3. FMNH2:NADP+ oxidoreductase, EC 1.5.1.-, 1.5.1.29, 1.5.1.38, 1.5.1.39
   2 H(+) + flavin mononucleotide + NADPH <-> FMNH2 + NADP(+)  (intracellular)
   Genes: MetaCyc_GJ83_1676_MONOMER or MetaCyc_GJ83_2728_MONOMER

Genes: CHU_1875, MetaCyc_GJ83_3480_MONOMER, MetaCyc_GJ83_1676_MONOMER, MetaCyc_GJ83_2728_MONOMER

Subsystem: Butirosin and neomycin biosynthesis